Alternate Carbon Metabolism in Escherichia coli str. K-12 substr. MG1655
Subsystem of ecoli-GEM-notannoted (hongzhonglu/AlphaGEM), a genome-scale metabolic model of Escherichia coli str. K-12 substr. MG1655. It holds 226 reactions and 228 genes.
The model file names no subsystems; reactions are grouped by the subsystem or pathway that their identifiers have in BiGG, VMH, KEGG or MetaCyc, so a group may be only a fragment of its pathway.

1. phosphopentomutase (PPM), EC 5.4.2, 5.4.2.2, 5.4.2.7
   alpha-D-Ribose 1-phosphate <-> alpha-D-Ribose 5-phosphate  (cytoplasm)
   Genes: deoB

2. ribose 5-phosphate phosphatase (R5PP)
   H2O + alpha-D-Ribose 5-phosphate -> Phosphate + D-Ribose  (cytoplasm)
   Genes: ybiV or yqaB or umpH or hxpA or yidA

3. ribokinase (RBK), EC 2.7.1.15
   ATP + D-Ribose -> H+ + ADP + alpha-D-Ribose 5-phosphate  (cytoplasm)
   Genes: rbsK

4. arabinose-5-phosphate isomerase (A5PISO), EC 5.3.1.13
   D-Ribulose 5-phosphate <-> D-Arabinose 5-phosphate  (cytoplasm)
   Genes: kdsD or gutQ

5. L-rhamnose isomerase (RMI), EC 5.3.1.14
   L-Rhamnose <-> L-Rhamnulose  (cytoplasm)
   Genes: rhaA

6. rhamnulokinase (RMK), EC 2.7.1.5
   L-Rhamnulose + ATP -> H+ + ADP + L-Rhamnulose 1-phosphate  (cytoplasm)
   Genes: rhaB

7. Rhamnulose-1-phosphate aldolase (RMPA), EC 4.1.2.19
   L-Rhamnulose 1-phosphate <-> L-Lactaldehyde + Dihydroxyacetone phosphate  (cytoplasm)
   Genes: rhaD

8. lacaldehyde reductase (S-propane-1,2-diol forming) (LCARS), EC 1.1.1.77
   L-Lactaldehyde + H+ + NADH <-> (S)-Propane-1,2-diol + NAD+  (cytoplasm)
   Genes: fucO

9. L-fuculose 1-phosphate aldolase (FCLPA), EC 4.1.2.17
   L-Fuculose 1-phosphate <-> L-Lactaldehyde + Dihydroxyacetone phosphate  (cytoplasm)
   Genes: ygbL or fucA

10. lactaldehyde dehydrogenase (LCADi), EC 1.2.1.22
   H2O + L-Lactaldehyde + NAD+ -> L-Lactate + 2 H+ + NADH  (cytoplasm)
   Genes: aldA

11. 2-keto-3-deoxy-L-rhamnonate aldolase (LKDRA)
   2-dehydro-3-deoxy-L-rhamnonate <-> Pyruvate + L-Lactaldehyde  (cytoplasm)
   Genes: yfaU

12. 2-dehydro-3-deoxy-6-phosphogalactonate aldolase (DDPGALA), EC 4.1.2.21, 4.1.2.55
   2-Dehydro-3-deoxy-D-galactonate 6-phosphate <-> Pyruvate + Glyceraldehyde 3-phosphate  (cytoplasm)
   Genes: dgoA

13. methylisocitrate lyase (MCITL2), EC 4.1.3.30
   methylisocitrate <-> Pyruvate + Succinate  (cytoplasm)
   Genes: prpB

14. 2-dehydro-3-deoxy-D-arabinonate Aldolase (2DDARAA)
   2-dehydro-3-deoxy-D-arabinonate <-> Pyruvate + Glycolaldehyde  (cytoplasm)
   Genes: yjhH or yagE

15. Propanoyl-CoA: succinate CoA-transferase (PPCSCT), EC 2.8.3.1
   Succinate + Propanoyl-CoA -> Propionate (n-C3:0) + Succinyl-CoA  (cytoplasm)
   Genes: scpC

16. acetate-CoA ligase (ADP-forming) (ACCOAL), EC 6.2.1.13
   Propionate (n-C3:0) + ATP + CoA -> Phosphate + ADP + Propanoyl-CoA  (cytoplasm)
   Genes: acs or prpE

17. Phosphate acetyltransferase (rhea_28046_c)
   Phosphate + Propanoyl-CoA -> CoA + Propanoyl phosphate  (cytoplasm)
   Genes: pta

18. Propionate kinase (rhea_23148_c)
   ADP + Propanoyl phosphate <-> Propionate (n-C3:0) + ATP  (cytoplasm)
   Genes: tdcD

19. 2-methylcitrate synthase (MCITS), EC 2.3.3.5
   H2O + Oxaloacetate + Propanoyl-CoA -> 2-Methylcitrate + H+ + CoA  (cytoplasm)
   Genes: prpC

20. 2-methylcitrate dehydratase (MCITD), EC 4.2.1.79
   2-Methylcitrate -> H2O + cis-2-Methylaconitate  (cytoplasm)
   Genes: prpD

21. 2-methylisocitrate dehydratase (MICITDr), EC 4.2.1.99
   H2O + cis-2-Methylaconitate <-> methylisocitrate  (cytoplasm)
   Genes: acnB

22. Methylmalonyl-CoA mutase (MMM)
   Succinyl-CoA -> (S)-Methylmalonyl-CoA  (cytoplasm)
   Genes: scpA

23. Methylmalonyl-CoA decarboxylase (MMCD), EC 4.1.1.41, 4.1.1.9
   H+ + (S)-Methylmalonyl-CoA -> CO2 + Propanoyl-CoA  (cytoplasm)
   Genes: scpB

24. Tagatose-bisphosphate aldolase (TGBPA), EC 4.1.2.40
   D-Tagatose 1,6-biphosphate <-> Dihydroxyacetone phosphate + Glyceraldehyde 3-phosphate  (cytoplasm)
   Genes: (kbaZ and kbaY) or (gatZ and gatY)

25. glycerol-3-phosphate dehydrogenase (NADP) (G3PD2), EC 1.1.1.94
   Glycerol 3-phosphate + NADP+ <-> H+ + Dihydroxyacetone phosphate + NADPH  (cytoplasm)
   Genes: gpsA

26. alkaline phosphatase (ALKP), EC 3.1.3, 3.1.3.1, 3.1.3.2
   H2O + Dihydroxyacetone phosphate -> Dihydroxyacetone + Phosphate  (cytoplasm)
   Genes: yqaB

27. Dihydroxyacetone phosphotransferase (DHAPT), EC 2.7.1.121
   Dihydroxyacetone + Phosphoenolpyruvate -> Pyruvate + Dihydroxyacetone phosphate  (cytoplasm)
   Genes: dhaK and dhaM and ptsI and ptsH and dhaL

28. Glyceraldehyde-3-phosphate phosphatase (GAPP)
   H2O + Glyceraldehyde 3-phosphate -> D-Glyceraldehyde + Phosphate  (cytoplasm)
   Genes: hxpB

29. alcohol dehydrogenase (glycerol) (ALCD19), EC 1.1.1.21, 1.1.1.72
   D-Glyceraldehyde + H+ + NADH <-> Glycerol + NAD+  (cytoplasm)
   Genes: adhP or adhE

30. glycerol kinase (GLYK), EC 2.7.1.30
   Glycerol + ATP -> H+ + ADP + Glycerol 3-phosphate  (cytoplasm)
   Genes: glpK

31. glycerol-3-phosphatase (G3PT), EC 3.1.3.2, 3.1.3.21
   H2O + Glycerol 3-phosphate -> Glycerol + Phosphate  (cytoplasm)
   Genes: ybiV or umpH

32. Glycerol dehydrogenase (GLYCDx), EC 1.1.1.6
   Glycerol + NAD+ -> Dihydroxyacetone + H+ + NADH  (cytoplasm)
   Genes: gldA

33. lacaldehyde reductase (S-propane-1,2-diol forming) (LCARSyi)
   L-Lactaldehyde + H+ + NADPH -> (S)-Propane-1,2-diol + NADP+  (cytoplasm)
   Genes: yahK

34. D-mannonate hydrolyase (MNNH), EC 4.2.1.8
   D-Mannonate -> H2O + 2-Dehydro-3-deoxy-D-gluconate  (cytoplasm)
   Genes: uxuA

35. 2-dehydro-3-deoxygluconokinase (DDGLK), EC 2.7.1.178, 2.7.1.45
   ATP + 2-Dehydro-3-deoxy-D-gluconate -> H+ + ADP + 2-Dehydro-3-deoxy-D-gluconate 6-phosphate  (cytoplasm)
   Genes: kdgK

36. altronate hydrolase (ALTRH), EC 4.2.1.7
   D-Altronate -> H2O + 2-Dehydro-3-deoxy-D-gluconate  (cytoplasm)
   Genes: uxaA

37. phosphomannomutase (PMANM), EC 5.4.2.8
   D-Mannose 1-phosphate <-> D-Mannose 6-phosphate  (cytoplasm)
   Genes: cpsG

38. mannose-6-phosphate isomerase (MAN6PI), EC 5.3.1.8
   D-Mannose 6-phosphate <-> D-Fructose 6-phosphate  (cytoplasm)
   Genes: manA

39. sorbitol-6-phosphate dehydrogenase (rhea_19837_c)
   NAD+ + D-Sorbitol 6-phosphate <-> H+ + NADH + D-Fructose 6-phosphate  (cytoplasm)
   Genes: srlD

40. mannitol-1-phosphate 5-dehydrogenase (M1PD), EC 1.1.1.17
   NAD+ + D-Mannitol 1-phosphate <-> H+ + NADH + D-Fructose 6-phosphate  (cytoplasm)
   Genes: mtlD

41. D-fructose 6-phosphate phosphatase (F6PP)
   H2O + D-Fructose 6-phosphate -> D-Fructose + Phosphate  (cytoplasm)
   Genes: ybiV or yidA or yqaB or hxpA or yigL

42. hexokinase (D-fructose:ATP) (HEX7), EC 2.7.1.1, 2.7.1.4
   D-Fructose + ATP -> H+ + ADP + D-Fructose 6-phosphate  (cytoplasm)
   Genes: mak

43. Allulose 6-phosphate epimerase (ALLULPE), EC 5.1.3, 5.1.3.-
   Allulose 6-phosphate <-> D-Fructose 6-phosphate  (cytoplasm)
   Genes: alsE

44. xylose isomerase (XYLI2), EC 5.3.1.5
   D-Glucose <-> D-Fructose  (cytoplasm)
   Genes: xylA

45. mannose 6-phosphate phosphatase (MN6PP)
   H2O + D-Mannose 6-phosphate -> D-Mannose + Phosphate  (cytoplasm)
   Genes: ybiV or hxpB or yidA or yigL

46. hexokinase (D-mannose:ATP) (rhea_11028_c)
   ATP + D-Mannose -> H+ + ADP + D-Mannose 6-phosphate  (cytoplasm)

47. UDPglucose 4-epimerase (rhea_22168_c)
   UDPglucose <-> UDPgalactose  (cytoplasm)
   Genes: galE

48. UDPglucose--hexose-1-phosphate uridylyltransferase (UGLT), EC 2.7.7.12
   alpha-D-Galactose 1-phosphate + UDPglucose <-> D-Glucose 1-phosphate + UDPgalactose  (cytoplasm)
   Genes: galT

49. Maltodextrin phosphorylase (maltohexaose) (MLTP2), EC 2.4.1.1
   Maltohexaose + Phosphate <-> Maltopentaose + D-Glucose 1-phosphate  (cytoplasm)
   Genes: malP

50. Maltodextrin glucosidase (maltopentaose) (MLTG3), EC 3.2.1.20, 3.2.1.74
   Maltopentaose + H2O -> Maltotetraose + D-Glucose  (cytoplasm)
   Genes: malZ

51. Maltodextrin glucosidase (maltotetraose) (MLTG2)
   Maltotetraose + H2O -> Maltotriose + D-Glucose  (cytoplasm)
   Genes: malZ

52. Amylomaltase (maltotriose) (AMALT1), EC 2.4.1.25
   Maltose + Maltotriose -> Maltotetraose + D-Glucose  (cytoplasm)
   Genes: malQ

53. Amylomaltase (maltotetraose) (AMALT2), EC 2.4.1.25
   Maltotetraose + Maltose -> Maltopentaose + D-Glucose  (cytoplasm)
   Genes: malQ

54. Amylomaltase (maltopentaose) (AMALT3), EC 2.4.1.25
   Maltopentaose + Maltose -> Maltohexaose + D-Glucose  (cytoplasm)
   Genes: malQ

55. Maltodextrin phosphorylase (maltoheptaose) (MLTP3), EC 2.4.1.1
   Maltoheptaose + Phosphate <-> Maltohexaose + D-Glucose 1-phosphate  (cytoplasm)
   Genes: malP

56. Maltodextrin glucosidase (maltohexaose) (MLTG4), EC 3.2.1.20
   Maltohexaose + H2O -> Maltopentaose + D-Glucose  (cytoplasm)
   Genes: malZ

57. Maltodextrin phosphorylase (maltopentaose) (MLTP1), EC 2.4.1.1
   Maltopentaose + Phosphate <-> Maltotetraose + D-Glucose 1-phosphate  (cytoplasm)
   Genes: malP

58. phosphoglucomutase (PGMT), EC 5.4.2.2, 5.4.2.5, 5.4.2.8
   D-Glucose 1-phosphate <-> D-Glucose 6-phosphate  (cytoplasm)
   Genes: yqaB or pgm or ycjU

59. alpha,alpha-trehalose-phosphate synthase (UDP-forming) (rhea_18889_c)
   UDPglucose + D-Glucose 6-phosphate -> H+ + UDP + alpha,alpha'-Trehalose 6-phosphate  (cytoplasm)
   Genes: otsA

60. trehalose-6-phosphate hydrolase (rhea_23008_c)
   H2O + alpha,alpha'-Trehalose 6-phosphate -> D-Glucose + D-Glucose 6-phosphate  (cytoplasm)
   Genes: treC

61. D-glucose O-acetyltransferase (GLCATr), EC 2.3.1.79
   D-Glucose + Acetyl-CoA <-> CoA + 6-Acetyl-D-glucose  (cytoplasm)
   Genes: maa

62. Fructoselysine phosphate deglycase (FRULYSDG)
   H2O + fructoselysine Phosphate <-> L-Lysine + D-Glucose 6-phosphate  (cytoplasm)
   Genes: frlB

63. trehalose-phosphatase (rhea_23420_c)
   H2O + alpha,alpha'-Trehalose 6-phosphate -> Trehalose + Phosphate  (cytoplasm)
   Genes: otsB

64. alpha,alpha-trehalase (TREH), EC 3.2.1.28
   H2O + Trehalose -> 2 D-Glucose  (cytoplasm)
   Genes: treF

65. Amylomaltase (maltohexaose) (AMALT4), EC 2.4.1.25
   Maltohexaose + Maltose -> Maltoheptaose + D-Glucose  (cytoplasm)
   Genes: malQ

66. Maltodextrin glucosidase (maltoheptaose) (MLTG5), EC 3.2.1.20
   Maltoheptaose + H2O -> Maltohexaose + D-Glucose  (cytoplasm)
   Genes: malZ

67. Maltodextrin glucosidase (maltotriose) (MLTG1), EC 3.2.1.20
   H2O + Maltotriose -> Maltose + D-Glucose  (cytoplasm)
   Genes: malZ

68. maltose O-acetyltransferase (MALTATr), EC 2.3.1.79
   Maltose + Acetyl-CoA <-> Acetyl-maltose + CoA  (cytoplasm)
   Genes: maa

69. b-galactosidase (LACZ), EC 3.2.1.108, 3.2.1.23
   H2O + Lactose -> D-Galactose + D-Glucose  (cytoplasm)
   Genes: lacZ

70. galactokinase (rhea_13553_c)
   D-Galactose + ATP <-> H+ + ADP + alpha-D-Galactose 1-phosphate  (cytoplasm)
   Genes: galK

71. xylose isomerase (rhea_22816_c)
   D-Xylose <-> D-Xylulose  (cytoplasm)
   Genes: xylA

72. xylulokinase (rhea_10964_c)
   D-Xylulose + ATP -> H+ + ADP + D-Xylulose 5-phosphate  (cytoplasm)
   Genes: araB or xylB

73. L-ribulose-phosphate 4-epimerase (RBP4E), EC 5.1.3.4
   L-Ribulose 5-phosphate <-> D-Xylulose 5-phosphate  (cytoplasm)
   Genes: araD or ulaF or sgbE

74. aldehyde dehydrogenase (butanal, NAD) (ALDD4)
   H2O + Butanal + NAD+ -> Butyrate (n-C4:0) + 2 H+ + NADH  (cytoplasm)

75. Acetyl-CoA:butyrate-CoA transferase (BUTCT), EC 2.8.3.8
   Butyrate (n-C4:0) + Acetyl-CoA -> Acetate + Butanoyl-CoA  (cytoplasm)
   Genes: atoA and atoD

76. Cinnamate dioxygenase (CINNDO), EC 1.14.12.19
   O2 + trans-Cinnamate + H+ + NADH -> cis-3-(3-carboxyethenyl)-3,5-cyclohexadiene-1,2-diol + NAD+  (cytoplasm)
   Genes: hcaD and hcaE and hcaC and hcaF

77. 2,3-dihydroxycinnamate dehydrogenase (DHCIND), EC 1.3.1.87
   cis-3-(3-carboxyethenyl)-3,5-cyclohexadiene-1,2-diol + NAD+ -> H+ + 2,3-dihydroxicinnamic acid + NADH  (cytoplasm)
   Genes: hcaB

78. 2,3-dihydroxycinnamate 1,2-dioxygenase (DHCINDO), EC 1.13.11.16
   O2 + 2,3-dihydroxicinnamic acid -> H+ + 2-hydroxy-6-ketononatrienedioate  (cytoplasm)
   Genes: mhpB

79. 2-hydroxy-6-ketononotrienedioate hydrolase (HKNTDH), EC 3.7.1.14
   H2O + 2-hydroxy-6-ketononatrienedioate -> H+ + Fumarate + 2-Oxopent-4-enoate  (cytoplasm)
   Genes: mhpC

80. 2-oxopent-4-enoate hydratase (OP4ENH), EC 4.2.1.80
   H2O + 2-Oxopent-4-enoate -> 4-Hydroxy-2-oxopentanoate  (cytoplasm)
   Genes: mhpD

81. 4-hydroxy-2-oxopentanoate aldolase (HOPNTAL), EC 4.1.2, 4.1.2.n4, 4.1.3.39
   4-Hydroxy-2-oxopentanoate -> Acetaldehyde + Pyruvate  (cytoplasm)
   Genes: mhpE

82. aldehyde dehydrogenase (acetaldehyde, NADP) (ALDD2y), EC 1.2.1.-, 1.2.1.4, 1.2.1.5
   Acetaldehyde + H2O + NADP+ -> 2 H+ + Acetate + NADPH  (cytoplasm)
   Genes: aldB or yqhD or yghA or ybbO or ahr

83. Galactitol-1-phosphate dehydrogenase (GLTPD), EC 1.1.1.251, 1.1.1.
   NAD+ + Galactitol 1-phosphate <-> D-Tagatose 6-phosphate + H+ + NADH  (cytoplasm)
   Genes: gatD

84. Phosphofructokinase (PFK_2), EC 2.7.1.11, 2.7.1.144, 2.7.1.56
   D-Tagatose 6-phosphate + ATP -> H+ + ADP + D-Tagatose 1,6-biphosphate  (cytoplasm)
   Genes: pfkA

85. Mannonate oxidoreductase (MANAO), EC 1.1.1.57
   D-Mannonate + NAD+ <-> H+ + NADH + D-Fructuronate  (cytoplasm)
   Genes: uxuB

86. glucuronate isomerase (D-glucuronate) (GUI1), EC 5.3.1.12
   D-Glucuronate <-> D-Fructuronate  (cytoplasm)
   Genes: uxaC

87. tagaturonate reductase (TAGURr), EC 1.1.1.58
   D-Altronate + NAD+ <-> H+ + NADH + D-Tagaturonate  (cytoplasm)
   Genes: uxaB

88. glucuronate isomerase (D-galacturonate) (GUI2), EC 5.3.1.12
   D-Galacturonate <-> D-Tagaturonate  (cytoplasm)
   Genes: uxaC

89. Phosphoglycolate phosphatase (PGLYCP), EC 3.1.3.18
   H2O + 2-Phosphoglycolate -> Glycolate + Phosphate  (cytoplasm)
   Genes: gph

90. Glycolate oxidase (GLYCTO2)
   Glycolate + Ubiquinone-8 -> Glyoxylate + Ubiquinol-8  (cytoplasm)
   Genes: glcD and glcE and glcF

91. Glycolate oxidase (GLYCTO3)
   Glycolate + Menaquinone 8 -> Glyoxylate + Menaquinol 8  (cytoplasm)
   Genes: glcD and glcE and glcF

92. Glycolate oxidase (GLYCTO4)
   Glycolate + 2-Demethylmenaquinone 8 -> Glyoxylate + 2-Demethylmenaquinol 8  (cytoplasm)
   Genes: glcD and glcE and glcF

93. L(+)-tartrate dehydratase (rhea_15413_c)
   L-tartrate -> H2O + Oxaloacetate  (cytoplasm)
   Genes: ttdB and ttdA

94. 2,5-diketo-D-gluconate reductase (NADPH) (DKGLCNR2y), EC 1.1.1, 1.1.1.215
   2,5-diketo-D-gluconate + H+ + NADPH -> 5-Dehydro-D-gluconate + NADP+  (cytoplasm)
   Genes: ghrB

95. L-idonate 5-dehydrogenase (IDOND), EC 1.1.1.264, 1.1.1.366
   H+ + NADH + 5-Dehydro-D-gluconate <-> L-Idonate + NAD+  (cytoplasm)
   Genes: idnD

96. L-indonate 5-dehydrogenase (NADP) (IDOND2), EC 1.1.1.264
   H+ + NADPH + 5-Dehydro-D-gluconate -> L-Idonate + NADP+  (cytoplasm)
   Genes: idnD

97. 5-keto-D-gluconate 5-reductase (5DKGR)
   D-Gluconate + NAD+ <-> H+ + NADH + 5-Dehydro-D-gluconate  (cytoplasm)
   Genes: kduD or idnO

98. N-Acetylneuraminate lyase (ACNML), EC 4.1.3.3
   N-Acetylneuraminate -> N-Acetyl-D-mannosamine + Pyruvate  (cytoplasm)
   Genes: nanA

99. N-acetyl-D-mannosamine kinase (AMANK), EC 2.7.1.60
   N-Acetyl-D-mannosamine + ATP -> N-Acetyl-D-mannosamine 6-phosphate + H+ + ADP  (cytoplasm)
   Genes: nanK

100. N-acetylmannosamine 6-phosphate epimerase (AMANAPEr), EC 5.1.3.9
   N-Acetyl-D-mannosamine 6-phosphate <-> N-Acetyl-D-glucosamine 6-phosphate  (cytoplasm)
   Genes: nanE

101. N-acetylglucosamine-6-phosphate deacetylase (AGDC), EC 3.5.1.25
   H2O + N-Acetyl-D-glucosamine 6-phosphate -> Acetate + D-Glucosamine 6-phosphate  (cytoplasm)
   Genes: nagA

102. glucosamine-6-phosphate deaminase (G6PDA), EC 3.5.99.6
   H2O + D-Glucosamine 6-phosphate -> Ammonium + D-Fructose 6-phosphate  (cytoplasm)
   Genes: nagB

103. Arbutin 6-phosphate glucohydrolase (AB6PGH), EC 3.2.1.86
   H2O + Arbutin 6-phosphate -> Hydroquinone + D-Glucose 6-phosphate  (cytoplasm)
   Genes: bglA or bglB or ascB

104. adenosine hydrolase (ADNUC), EC 3.2.2.1, 3.2.2.7, 3.2.2.8
   H2O + Adenosine -> Adenine + D-Ribose  (cytoplasm)
   Genes: rihC

105. fructose-1-phosphate kinase (FRUK), EC 2.7.1.56
   ATP + D-Fructose 1-phosphate -> H+ + D-Fructose 1,6-bisphosphate + ADP  (cytoplasm)
   Genes: fruK

106. 2,3 dioxo-L-gulonate reductase (DOGULNR), EC 1.1.1.130
   H+ + 2,3-Dioxo-L-gulonate + NADH -> NAD+ + 3-Dehydro-L-gulonate  (cytoplasm)
   Genes: yiaK

107. 3-keto-L-gulonate kinase (3KGK), EC 2.7.1.53
   ATP + 3-Dehydro-L-gulonate -> H+ + ADP + 3-keto-L-gulonate-6-phosphate  (cytoplasm)
   Genes: lyxK

108. 3-keto-L-gulonate 6-phosphate decarboxylase (KG6PDC), EC 4.1.1.85
   H+ + 3-keto-L-gulonate-6-phosphate -> CO2 + L-Xylulose 5-phosphate  (cytoplasm)
   Genes: ulaD or sgbH

109. L-xylulose 5-phosphate 3-epimerase (rhea_18497_c)
   L-Xylulose 5-phosphate -> L-Ribulose 5-phosphate  (cytoplasm)
   Genes: ulaE or sgbU

110. 2,5-diketo-D-gluconate reductase (DKGLCNR1)
   2,5-diketo-D-gluconate + H+ + NADPH -> 2-Dehydro-L-gulonate + NADP+  (cytoplasm)
   Genes: dkgA or dkgB

111. 2-dehydro-L-gulonate reductase (NADPH) (2DGULRy)
   2-Dehydro-L-gulonate + H+ + NADPH -> L-Idonate + NADP+  (cytoplasm)
   Genes: ghrB

112. 2-dehydro-L-gulonate reductase (NADH) (2DGULRx)
   2-Dehydro-L-gulonate + H+ + NADH -> L-Idonate + NAD+  (cytoplasm)
   Genes: ghrB

113. 2-Dehydro-L-gulonate reductase to gluconate (NADH) (2DGULRGx)
   2-Dehydro-L-gulonate + H+ + NADH -> D-Gluconate + NAD+  (cytoplasm)
   Genes: ghrB

114. gluconokinase (GNK), EC 2.7.1.12
   D-Gluconate + ATP -> H+ + ADP + 6-Phospho-D-gluconate  (cytoplasm)
   Genes: gntK or idnK

115. Phosphogluconate phosphatase (GNP)
   H2O + 6-Phospho-D-gluconate -> D-Gluconate + Phosphate  (cytoplasm)
   Genes: yieH or yqaB

116. 2-Dehydro-L-gulonate reductase to gluconate (NADPH) (2DGULRGy)
   2-Dehydro-L-gulonate + H+ + NADPH -> D-Gluconate + NADP+  (cytoplasm)
   Genes: ghrB

117. L-arabinose isomerase (ARAI), EC 5.3.1.4, 5.3.1.5
   L-Arabinose <-> L-Ribulose  (cytoplasm)
   Genes: araA

118. L-ribulokinase (L-ribulose) (RBK_L1), EC 2.7.1.16
   ATP + L-Ribulose -> H+ + ADP + L-Ribulose 5-phosphate  (cytoplasm)
   Genes: araB

119. a-galactosidase (melibiose) (GALS3), EC 3.2.1.22
   H2O + Melibiose -> D-Galactose + D-Glucose  (cytoplasm)
   Genes: melA

120. L-fucose isomerase (FCI), EC 5.3.1.3
   L-Fucose <-> L-fuculose  (cytoplasm)
   Genes: fucI

121. L-fuculokinase (FCLK), EC 2.7.1.51
   L-fuculose + ATP -> H+ + ADP + L-Fuculose 1-phosphate  (cytoplasm)
   Genes: fucK

122. 3-(3-hydroxy-phenyl)propionate hydroxylase (3HPPPNH), EC 1.14.13.127
   O2 + H+ + 3-(3-hydroxy-phenyl)propionate + NADH -> H2O + 3-(2,3-Dihydroxyphenyl)propanoate + NAD+  (cytoplasm)
   Genes: mhpA

123. 2,3-dihydroxypheylpropionate 1,2-dioxygenase (HPPPNDO), EC 1.13.11.16
   O2 + 3-(2,3-Dihydroxyphenyl)propanoate -> H+ + 2-Hydroxy-6-oxonona-2,4-diene-1,9-dioate  (cytoplasm)
   Genes: mhpB

124. 2-hydroxy-6-ketonona-2,4-dienedioic acid hydrolase (HKNDDH), EC 3.7.1.14
   H2O + 2-Hydroxy-6-oxonona-2,4-diene-1,9-dioate -> H+ + Succinate + 2-Oxopent-4-enoate  (cytoplasm)
   Genes: mhpC

125. L-ascorbate 6-phosphate lactonase (ASCBPL), EC 3.1.1, 3.1.1.-
   L-ascorbate-6-phosphate + H2O -> H+ + 3-keto-L-gulonate-6-phosphate  (cytoplasm)
   Genes: ulaG

126. 2-O-alpha-mannosyl-6-phosphate-D-glycerate hydrolase (MANPGH), EC 3.2.1.170
   H2O + 2(alpha-D-Mannosyl-6-phosphate)-D-glycerate -> (R)-Glycerate + D-Mannose 6-phosphate  (cytoplasm)
   Genes: mngB

127. tartronate semialdehyde reductase (rhea_18845_c)
   H+ + NADH + 2-Hydroxy-3-oxopropanoate <-> (R)-Glycerate + NAD+  (cytoplasm)
   Genes: glxR or garR

128. ureidoglycolate dehydrogenase (rhea_15329_c)
   (-)-Ureidoglycolate + NAD+ -> H+ + Oxalureate + NADH  (cytoplasm)
   Genes: allD

129. N-acetylmuramate 6-phosphate hydrolase (ACM6PH), EC 4.2.1.126
   N-acetylmuramate 6-phosphate + H2O -> D-Lactate + N-Acetyl-D-glucosamine 6-phosphate  (cytoplasm)
   Genes: murQ

130. Cytidine hydrolase (CYTDH), EC 3.2.2.3, 3.2.2.8
   H2O + Cytidine -> Cytosine + D-Ribose  (cytoplasm)
   Genes: rihB or rihA or rihC

131. Taurine dioxygenase (rhea_15909_c)
   O2 + 2-Oxoglutarate + Taurine -> CO2 + Sulfite + H+ + Succinate + Aminoacetaldehyde  (cytoplasm)
   Genes: tauD

132. phosphopentomutase 2 (deoxyribose) (PPM2), EC 5.4.2.7
   2-Deoxy-D-ribose 1-phosphate <-> 2-Deoxy-D-ribose 5-phosphate  (cytoplasm)
   Genes: deoB

133. deoxyribose-phosphate aldolase (DRPA), EC 4.1.2.4
   2-Deoxy-D-ribose 5-phosphate -> Acetaldehyde + Glyceraldehyde 3-phosphate  (cytoplasm)
   Genes: deoC

134. glucarate dehydratase (GLCRD), EC 4.2.1.40
   D-Glucarate -> H2O + 5-Dehydro-4-deoxy-D-glucarate  (cytoplasm)
   Genes: gudX or gudD

135. 5-dehydro-4-deoxyglucarate aldolase (GLCRAL), EC 4.1.2.20
   5-Dehydro-4-deoxy-D-glucarate -> Pyruvate + 2-Hydroxy-3-oxopropanoate  (cytoplasm)
   Genes: garL

136. hydroxypyruvate isomerase (rhea_11952_c)
   Hydroxypyruvate <-> 2-Hydroxy-3-oxopropanoate  (cytoplasm)
   Genes: hyi

137. Phenylpropanoate Dioxygenase (PPPNDO), EC 1.14.12.19
   O2 + H+ + Phenylpropanoate + NADH -> cis-3-(3-carboxyethyl)-3,5-cyclohexadiene-1,2-diol + NAD+  (cytoplasm)
   Genes: hcaD and hcaE and hcaC and hcaF

138. 2,3-dihydroxyphenylpropionate dehydrogenase (DHPPD), EC 1.3.1.87
   cis-3-(3-carboxyethyl)-3,5-cyclohexadiene-1,2-diol + NAD+ -> H+ + 3-(2,3-Dihydroxyphenyl)propanoate + NADH  (cytoplasm)
   Genes: hcaB

139. 3-hydroxycinnamate hydroxylase (3HCINNMH), EC 1.14.13.127
   O2 + H+ + 3-hydroxycinnamic acid + NADH -> H2O + NAD+ + 2,3-dihydroxicinnamic acid  (cytoplasm)
   Genes: mhpA

140. Phytase (periplasm) (PHYTSpp)
   6 H2O + myo-Inositol hexakisphosphate -> myo-Inositol + 6 Phosphate  (peroxisome)
   Genes: appA

141. alpha,alpha-trehalase (periplasm) (TREHpp), EC 3.2.1.28
   H2O + Trehalose -> 2 D-Glucose  (peroxisome)
   Genes: treA

142. Lyxose isomerase (LYXI), EC 5.3.1.-
   L-Lyxose -> L-Xylulose  (cytoplasm)
   Genes: rhaA

143. L-xylulokinase (rhea_18869_c)
   L-Xylulose + ATP -> H+ + ADP + L-Xylulose 5-phosphate  (cytoplasm)
   Genes: araB or lyxK

144. Uridine hydrolase (rhea_15577_c)
   H2O + Uridine -> Uracil + D-Ribose  (cytoplasm)
   Genes: rihB or rihA or rihC

145. malate decarboxylating oxidoreductase (decarboxylating) (MALDDH), EC 1.1.1.83
   D-Malate + NAD+ -> Pyruvate + CO2 + NADH  (cytoplasm)
   Genes: dmlA

146. aldose-1-epimerase (rhea_28675_p)
   gal__bD -> D-Galactose  (peroxisome)
   Genes: galM

147. 2,3-diaminopropionate amonnia lyase (DAPAL), EC 4.3.1.15
   2,3-diaminopropionate + H2O -> Pyruvate + 2 Ammonium  (cytoplasm)
   Genes: ygeX

148. b-galactosidase (LACZpp), EC 3.2.1.108, 3.2.1.23
   H2O + Lactose -> D-Galactose + D-Glucose  (peroxisome)
   Genes: bglX

149. UDPgalactose pyrophosphohydrolase (UDPGALPpp), EC 3.6.1.45
   H2O + UDPgalactose -> 2 H+ + UMP + alpha-D-Galactose 1-phosphate  (peroxisome)
   Genes: ushA

150. D-galactose 1-phosphatase (GAL1PPpp), EC 3.1.3.94
   H2O + alpha-D-Galactose 1-phosphate -> D-Galactose + Phosphate  (peroxisome)
   Genes: agp

151. UDP-N-acetyl-D-glucosamine pyrophosphohydrolase (periplasm) (rhea_29547_p)
   H2O + UDP-N-acetyl-D-glucosamine -> N-Acetyl-D-glucosamine 1-phosphate + 2 H+ + UMP  (peroxisome)
   Genes: ushA

152. N-acetyl-D-glucosamine 1-phosphatase (periplasm) (ACGAM1PPpp), EC 3.1.3.10
   N-Acetyl-D-glucosamine 1-phosphate + H2O -> N-Acetyl-D-glucosamine + Phosphate  (peroxisome)

153. UDP-N-acetyl-D-galactosamine pyrophosphohydrolase (periplasm) (rhea_29851_p)
   H2O + UDP-N-acetyl-D-galactosamine -> 2 H+ + UMP + N-Acetyl-D-galactosamine 1-phosphate  (peroxisome)
   Genes: ushA

154. N-acetyl-D-galactosamine 1-phosphatase (periplasm) (ACGAL1PPpp), EC 3.1.3.10
   H2O + N-Acetyl-D-galactosamine 1-phosphate -> N-Acetyl-D-galactosamine + Phosphate  (peroxisome)

155. UDP-D-glucuronate pyrophosphohydrolase (periplasm) (rhea_29559_p)
   H2O + UDP-D-glucuronate -> 2 H+ + UMP + D-Glucuronate 1-phosphate  (peroxisome)
   Genes: ushA

156. Glucuronate 1-phosphate phosphatase (periplasm) (GUR1PPpp)
   H2O + D-Glucuronate 1-phosphate -> Phosphate + D-Glucuronate  (peroxisome)

157. ribose 5-phosphate phosphatase (rhea_29471_p)
   H2O + alpha-D-Ribose 5-phosphate -> Phosphate + D-Ribose  (peroxisome)
   Genes: aphA or phoA

158. alpha-amylase (AAMYL)
   1,4-alpha-D-glucan -> Maltohexaose  (cytoplasm)
   Genes: amyA

159. alpha-amylase (periplasm) (AAMYLpp)
   1,4-alpha-D-glucan -> Maltohexaose  (peroxisome)
   Genes: malS

160. ribose 1-phosphokinase (R1PK)
   ATP + alpha-D-Ribose 1-phosphate -> H+ + ADP + D-Ribose 1,5-bisphosphate  (cytoplasm)

161. ribose-1,5-bisphosphokinase (R15BPK), EC 2.7.4.23
   ATP + D-Ribose 1,5-bisphosphate -> ADP + 5-Phospho-alpha-D-ribose 1-diphosphate  (cytoplasm)
   Genes: phnN

162. Allose kinase (ALLK), EC 2.7.1.55
   ATP + D-Allose -> H+ + ADP + D-Allose 6-phosphate  (cytoplasm)
   Genes: alsK

163. Allose 6-phosphate isomerase (ALLPI), EC 5.3.1.6
   D-Allose 6-phosphate <-> Allulose 6-phosphate  (cytoplasm)
   Genes: rpiB

164. Propane-1,2-diol:NADP+ 1-oxidoreductase (PPDOy), EC 1.1.1
   D-Lactaldehyde + H+ + NADPH -> (R)-Propane-1,2-diol + NADP+  (cytoplasm)
   Genes: yahK

165. galactarate dehydratase (GALCTD), EC 4.2.1.42
   D-Galactarate -> H2O + 5-Dehydro-4-deoxy-D-glucarate  (cytoplasm)
   Genes: garD

166. 2,5-diketo-D-gluconate reductase (NADH) (DKGLCNR2x)
   2,5-diketo-D-gluconate + H+ + NADH -> NAD+ + 5-Dehydro-D-gluconate  (cytoplasm)
   Genes: ghrB

167. glycerol 2-phosphate phosphatase (periplasmic) (rhea_13105_p)
   H2O + Glycerol 2-phosphate -> Glycerol + Phosphate  (peroxisome)
   Genes: aphA or phoA

168. 2-Oxobutanoate formate lyase (OBTFL), EC 2.3.1, 2.3.1.54
   2-Oxobutanoate + CoA -> Formate + Propanoyl-CoA  (cytoplasm)
   Genes: (pflA and pflB and grcA) or (pflA and pflB) or (pflA and tdcE)

169. Formyl-CoA Transferase (FORCT), EC 2.8.3.16
   Oxalate + Formyl-CoA <-> Formate + Oxalyl-CoA  (cytoplasm)
   Genes: frc

170. Oxalyl-CoA decarboxylase (OXCDC), EC 4.1.1.8
   H+ + Oxalyl-CoA -> CO2 + Formyl-CoA  (cytoplasm)
   Genes: oxc

171. UDPglucose pyrophosphohydrolase (UDPGPpp), EC 3.6.1.45, 3.6.1.8, 3.6.1.9
   H2O + UDPglucose -> 2 H+ + D-Glucose 1-phosphate + UMP  (peroxisome)
   Genes: ushA

172. aldehyde dehydrogenase (propanal, NADP) (ALDD3y)
   H2O + Propanal + NADP+ -> Propionate (n-C3:0) + 2 H+ + NADPH  (cytoplasm)
   Genes: aldB or ahr or yqhD

173. galactonate dehydratase (GALCTND), EC 4.2.1.140, 4.2.1.6
   D-Galactonate -> H2O + 2-Dehydro-3-deoxy-D-galactonate  (cytoplasm)
   Genes: dgoD

174. 2-dehydro-3-deoxygalactonokinase (DDGALK), EC 2.7.1.178, 2.7.1.58
   ATP + 2-Dehydro-3-deoxy-D-galactonate -> H+ + ADP + 2-Dehydro-3-deoxy-D-galactonate 6-phosphate  (cytoplasm)
   Genes: dgoK

175. 2-deoxyglucose-6-phosphatase (2DOXG6PP), EC 3.1.3.68
   H2O + 2-Deoxy-D-glucose 6-phosphate -> Phosphate + 2-Deoxy-D-glucose  (cytoplasm)
   Genes: yigL or hxpB or hxpA or cof

176. 6-phospho-beta-glucosidase (BGLA1)
   H2O + 6-Phospho-beta-D-glucosyl-(1,4)-D-glucose -> D-Glucose + D-Glucose 6-phosphate  (cytoplasm)
   Genes: chbF or ascB or bglB

177. fructoselysine 3-epimerase (FRULYSE)
   psicoselysine <-> fructoselysine  (cytoplasm)
   Genes: frlC

178. Fructoselysine Kinase (FRULYSK)
   ATP + fructoselysine -> H+ + ADP + fructoselysine Phosphate  (cytoplasm)
   Genes: frlD

179. D(-)-tartrate dehydratase (DTARTD), EC 4.2.1.81
   D-tartrate -> H2O + Oxaloacetate  (cytoplasm)
   Genes: fumB

180. L-galactonate oxidoreductase (GALCTLO), EC 1.1.1.
   L-Galactonate + NAD+ -> H+ + NADH + D-Tagaturonate  (cytoplasm)
   Genes: lgoD

181. cyclic bis(3->5')diguanylate phosphodiesterase (CDGUNPD)
   cyclic diguanosine monophosphate + H2O -> H+ + 5'-Phosphoguanylyl(3'->5')guanosine  (cytoplasm)
   Genes: pdeF or dosP or pdeH or pdeR or pdeL

182. aldehyde dehydrogenase (phenylacetaldehyde, NAD) (ALDD19xr), EC 1.2.1.39, 1.2.1.5
   H2O + Phenylacetaldehyde + NAD+ <-> Phenylacetic acid + 2 H+ + NADH  (cytoplasm)
   Genes: feaB

183. phenylacetate-CoA ligase (PACCOAL), EC 6.2.1.30
   Phenylacetic acid + ATP + CoA -> Diphosphate + AMP + Phenylacetyl-CoA  (cytoplasm)
   Genes: paaK

184. ring 1,2-phenylacetyl-CoA epoxidase (NADPH) (PACCOAE)
   O2 + H+ + Phenylacetyl-CoA + NADPH -> H2O + NADP+ + Ring 1,2-epoxyphenylacetyl-CoA  (cytoplasm)
   Genes: paaD and paaA and paaE and paaB and paaC

185. ring 1,2-epoxyphenylacetyl-CoA isomerase (oxepin-CoA forming) (REPHACCOAI)
   Ring 1,2-epoxyphenylacetyl-CoA <-> 2-oxepin-2(3H)-ylideneacetyl-CoA  (cytoplasm)
   Genes: paaG

186. oxepin-CoA hydrolase/ 3-oxo-5,6-dehydrosuberyl-CoA semialdehyde dehydrogenase (NADP+) (OXCOAHDH)
   2-oxepin-2(3H)-ylideneacetyl-CoA + 2 H2O + NADP+ -> 3-oxo-5,6-dehydrosuberyl-CoA + 2 H+ + NADPH  (cytoplasm)
   Genes: paaZ

187. 3-oxo-5,6-dehydrosuberyl-CoA thiolase (OXDHCOAT), EC 2.3.1.223
   3-oxo-5,6-dehydrosuberyl-CoA + CoA -> 2,3-dehydroadipyl-CoA + Acetyl-CoA  (cytoplasm)
   Genes: paaJ and paaG

188. 2,3-dehydroadipyl-CoA hydratase (DHACOAH), EC 4.2.1.17
   2,3-dehydroadipyl-CoA + H2O <-> (3S)-3-Hydroxyadipyl-CoA  (cytoplasm)
   Genes: paaF

189. 3-hydroxyadipyl-CoA dehydrogenase (NAD+) (HADPCOADH3), EC 1.1.1.157, 1.1.1.35
   (3S)-3-Hydroxyadipyl-CoA + NAD+ <-> H+ + 3-Oxoadipyl-CoA + NADH  (cytoplasm)
   Genes: paaH

190. acetyl-CoA:acetoacetyl-CoA transferase (ACACCT), EC 2.8.3.8, 2.8.3.9
   Acetoacetate + Acetyl-CoA -> Acetate + Acetoacetyl-CoA  (cytoplasm)
   Genes: (atoA and atoD) or ydiF

191. Acetyl-CoA:hexanoate-CoA transferase (HXCT), EC 2.8.3.8
   Hexanoate (n-C6:0) + Acetyl-CoA -> Acetate + Hexanoyl-CoA (n-C6:0CoA)  (cytoplasm)
   Genes: atoA and atoD

192. phenylacetyl-CoA thioesterase (PACOAT)
   H2O + Phenylacetyl-CoA -> Phenylacetic acid + H+ + CoA  (cytoplasm)
   Genes: paaI

193. 1,3-propanediol dehydrogenase (13PPDH2)
   3-Hydroxypropanal + H+ + NADPH <-> 1,3-Propanediol + NADP+  (cytoplasm)
   Genes: yqhD

194. glycerol-2-phosphate phosphatase (G2PP), EC 3.1.3.19
   H2O + Glycerol 2-phosphate -> Glycerol + Phosphate  (cytoplasm)
   Genes: suhB

195. D-xylonate dehydratase (DXYLTD)
   D-Xylonate <-> 2-dehydro-3-deoxy-D-arabinonate + H2O  (cytoplasm)
   Genes: yagF or yjhG

196. 1-O-Methyl-Beta-D-glucuronidase (METGLCUR)
   H2O + 1-O-methyl-Beta-D-glucuronate -> Methanol + D-Glucuronate  (cytoplasm)
   Genes: uidA

197. 2-hydroxyethyldisulfide reductase (2HESR)
   2 Reduced glutathione + 2-hydroxyethyldisulfide -> Oxidized glutathione + 2 Mercaptoethanol  (cytoplasm)
   Genes: yghU or yfcG

198. 7-?-hydroxysteroid dehydrogenase (CHOLID)
   Cholate + NAD+ -> 3?,12?-dihydroxy-7-oxo-5?-cholan-24-oate + H+ + NADH  (cytoplasm)
   Genes: hdhA

199. phenylhydantoinase (PHDA)
   phenylhydantoin + H2O -> phenylureidoacetic acid  (cytoplasm)
   Genes: hyuA

200. hydroxyphenylacetyl-CoA thioesterase (HPACOAT)
   3,4-dihydroxyphenylacetyl-CoA + H2O -> 3,4-Dihydroxyphenylacetate + H+ + CoA  (cytoplasm)
   Genes: paaI

201. chito-oligosaccharide mono-deacetylase (DC6PDA)
   H2O + diacetylchitobiose-6-phosphate -> Acetate + N-monoacetylchitobiose 6'-phosphate  (cytoplasm)
   Genes: chbG

202. monoacetylchitobiose-6-phosphate hydrolase (MC6PH)
   H2O + N-monoacetylchitobiose 6'-phosphate -> N-Acetyl-D-glucosamine 6-phosphate + D-Glucosamine  (cytoplasm)
   Genes: chbF

203. NADPH-dependent curcumin reductase (CURR)
   H+ + curcumin + NADPH -> NADP+ + dihydrocurcumin  (cytoplasm)
   Genes: curA

204. NADPH-dependent dihydrocurcumin reductase (DHCURR)
   H+ + NADPH + dihydrocurcumin -> NADP+ + tetrahydrocurcumin  (cytoplasm)
   Genes: curA

205. erythrose-4-phosphate phosphatase (E4PP)
   H2O + D-Erythrose 4-phosphate -> Phosphate + D-erythrose  (cytoplasm)
   Genes: ybiV or hxpA or yqaB or yigL or hxpB

206. Ribulose-5-Phosphate Phosphatase (RU5PP)
   H2O + D-Ribulose 5-phosphate -> D-Ribulose + Phosphate  (cytoplasm)
   Genes: hxpA

207. 3-phosphohydroxypyruvate phosphatase (HPYRP)
   H2O + 3-Phosphohydroxypyruvate -> Hydroxypyruvate + Phosphate  (cytoplasm)
   Genes: nudL

208. Hydroxypyruvate reductase (NADPH) (HPYRRy), EC 1.1.1, 1.1.1.79, 1.1.1.81
   Hydroxypyruvate + H+ + NADPH -> (R)-Glycerate + NADP+  (cytoplasm)
   Genes: ghrA or ghrB

209. Hydroxypyruvate reductase (NADH) (rhea_17905_c)
   Hydroxypyruvate + H+ + NADH -> (R)-Glycerate + NAD+  (cytoplasm)
   Genes: ghrA or ghrB

210. ?-D-ribose 1-methylphosphonate 5-triphosphate synthase (ARMEPNS)
   ATP + methylphosphonic acid -> Adenine + ?-D-ribose-1-methylphosphonate-5-triphosphate  (cytoplasm)
   Genes: phnL and phnH and phnI and phnG

211. RPnTP hydrolase (RPNTPH)
   H2O + ?-D-ribose-1-methylphosphonate-5-triphosphate -> H+ + Diphosphate + ?-D-ribose-1-methylphosphonate 5-phosphate  (cytoplasm)
   Genes: phnM

212. carbon-phosphorous lyase (CPL)
   ?-D-ribose-1-methylphosphonate 5-phosphate -> methane + 5-phospho-?-D-ribose 1,2-cyclic phosphate  (cytoplasm)
   Genes: phnJ

213. 5-phospho-?-D-ribosyl 1,2-cyclic phosphate phosphodiesterase (PRCPD)
   H2O + 5-phospho-?-D-ribose 1,2-cyclic phosphate -> H+ + D-Ribose 1,5-bisphosphate  (cytoplasm)
   Genes: phnP

214. D-fructose 1-phosphate phosphatase (F1PP)
   H2O + D-Fructose 1-phosphate -> D-Fructose + Phosphate  (cytoplasm)
   Genes: yqaB or hxpA or ybiV or yidA

215. 3-Hydroxypropanal Dehydrogenase (3HPADHi)
   H2O + 3-Hydroxypropanal + NAD+ -> 3-Hydroxypropanoate + 2 H+ + NADH  (cytoplasm)
   Genes: puuC

216. 2-hydroxycyclohepta-1,4,6-triene-1-carboxyl-CoA thioesterase (2HPTCOAT)
   2-hydroxycyclohepta-1,4,6-triene-1-carboxyl-CoA + H2O -> 2-hydroxycyclohepta-1,4,6-triene-1-carboxylate + CoA  (cytoplasm)
   Genes: paaY

217. L-rhamnonate dehydratase (RHMND)
   L-rhamnonate <-> H2O + 2-dehydro-3-deoxy-L-rhamnonate  (cytoplasm)
   Genes: rhmD

218. sulfoquinovosidase (SQGH)
   H2O + 1-(?-D-sulfoquinovosyl)glycerol -> Glycerol + sulphoquinovose  (cytoplasm)
   Genes: yihQ

219. sulfoquinovose isomerase (SQVOSI)
   sulphoquinovose -> 6-deoxy-6-sulphofructose  (cytoplasm)
   Genes: yihS

220. 6-deoxy-6-sulfofructose kinase (6D6SFK)
   ATP + 6-deoxy-6-sulphofructose -> H+ + ADP + 6-deoxy-6-sulphofructose 1-phosphate  (cytoplasm)
   Genes: yihV

221. 6-deoxy-6-sulfofructose-1-phosphate aldolase (6D6SPA)
   6-deoxy-6-sulphofructose 1-phosphate -> Dihydroxyacetone phosphate + sulpholactaldehyde  (cytoplasm)
   Genes: yihT

222. 3-sulfolactaldehyde reductase (3SLAR)
   H+ + NADH + sulpholactaldehyde -> NAD+ + 2,3-Dihydroxypropane-1-sulfonate  (cytoplasm)
   Genes: yihU

223. gamma-glutamyl-gamma aminobutyric acid dehydrogenase (GGGABADr), EC 1.2.1.-
   H2O + NADP+ + gamma-glutamyl-gamma-butyraldehyde <-> 2 H+ + NADPH + gamma-glutamyl-gamma aminobutyric acid  (cytoplasm)
   Genes: puuC

224. gamma-glutamyl-gamma-aminobutyric acid hydrolase (GGGABAH), EC 3.5.1.94
   H2O + gamma-glutamyl-gamma aminobutyric acid -> L-Glutamate + 4-Aminobutanoate  (cytoplasm)
   Genes: puuD

225. gamma glutamyl putrescine synthase (GGPTRCS), EC 6.3.1.11
   L-Glutamate + ATP + Putrescine -> H+ + Phosphate + ADP + gamma-glutamyl-putrescine  (cytoplasm)
   Genes: puuA

226. gamma glutamyl putrescine oxidase (GGPTRCO)
   H2O + O2 + gamma-glutamyl-putrescine -> Hydrogen peroxide + Ammonium + gamma-glutamyl-gamma-butyraldehyde  (cytoplasm)
   Genes: puuB

Genes: glcD, glcE, glcF, manA, araB, xylB, rbsK, glpK, deoB, kdsD, gutQ, nagB, aldB, yqhD, yghA, ybbO, ahr, rhaA, uxuA, uxaA, uxaC, mak, araD, ulaF, sgbE, galT, kdgK, xylA, cpsG, galE, lacZ, treC, ybiV, umpH, hcaD, hcaE, hcaC, hcaF, hcaB, fucO, adhP, adhE, rhaD, srlD, pfkA, gatD, kbaZ, kbaY, gatZ, gatY, uxuB, uxaB, gph, ttdB, ttdA, garL, ghrB, nanK, nanA, dgoK, bglA, bglB, ascB, malQ, malP, paaK, otsA, treF, atoA, atoD, ydiF, rihC, yqaB, pgm, ycjU, fruK, ulaD, sgbH, ulaE, sgbU, yiaK, malZ, dkgA, dkgB, dhaK, dhaM, ptsI, ptsH, dhaL, dgoA, idnD, ghrA, nagA, otsB, araA, mtlD, gpsA, melA, fucI, fucK, ygbL, fucA, acs, prpE, mhpD, mhpE, mhpA, gldA, ulaG, mhpB, mhpC, mngB, allD, nanE, murQ, rihB, rihA, tauD, scpC, prpB, pta, prpC, tdcD, gudX, gudD, aldA, appA, deoC, treA, glxR, garR, dmlA, puuC, maa, puuD, frlD, galM, ygeX, bglX, ushA, aphA, phoA, amyA, malS, hxpB, yidA, yigL, lyxK, hxpA, phnN, puuA, frlB, agp, rpiB, alsK, alsE, yahK, gntK, idnK, rhaB, garD, prpD, galK, pflA, pflB, grcA, tdcE, scpB, dgoD, hyi, puuB, cof, acnB, chbF, frlC, oxc, fumB, lgoD, pdeF, dosP, pdeH, pdeR, pdeL, paaG, frc, paaD, paaA, paaE, paaB, paaC, paaJ, paaH, paaZ, paaF, feaB, scpA, suhB, yagF, yjhG, yjhH, yagE, yieH, uidA, yihS, yihT, yghU, yfcG, hdhA, hyuA, paaI, chbG, kduD, idnO, curA, yfaU, yihV, yihU, phnJ, nudL, phnL, phnH, phnI, phnG, phnM, phnP, paaY, rhmD, yihQ